Model Exported from COBRA Toolbox (Rimmi-K/chkn26): Cell Envelope Biosynthesis
Organism: an organism or community that the file does not name
6 reactions and 10 genes.
The model file names no subsystems; reactions are grouped by the subsystem or pathway that their identifiers have in BiGG, VMH, KEGG or MetaCyc, so a group may be only a fragment of its pathway.

reaction | equation | compartment | EC | gene rule | PMID
UDPglucose 6-dehydrogenase | H2O + 2 NAD+ + UDPglucose => 3 H+ + 2 NADH + UDP-D-glucuronate | cytosol | 1.1.1.22 | G_422792 [UGDH] | -
GDP-D-mannose dehydratase | GDP-alpha-D-mannose(2-) => GDP-4-dehydro-6-deoxy-alpha-D-mannose(2-) + H2O | cytosol | 4.2.1.47 | G_420890 [GMDS] | -
glutamine-fructose-6-phosphate transaminase | D-Fructose 6-phosphate + L-glutamine => D-Glucosamine 6-phosphate + L-glutamate(1-) | cytosol | 2.6.1.16 | G_419514 [GFPT1] or G_426962 [GFPT2] | -
UDP-N-acetylglucosamine diphosphorylase | N-Acetyl-D-glucosamine 1-phosphate + H+ + UTP => Diphosphate + UDP-N-acetyl-alpha-D-glucosamine(2-) | cytosol | 2.7.7.23 | G_424368 [UAP1] or G_417295 [UAP1L1] | -
myo-inositol 1-phosphatase | H2O + 1D-myo-inositol 1-phosphate(2-) => myo-inositol + phosphate | cytosol | 3.1.3.25 | G_420199 [IMPA1] or G_421132 [IMPAD1] or G_422387 [MTMR1] or G_418992 [MTMR2] | -
RE3245 | H2O + Octadecenoyl-CoA (n-C18:1CoA) <=> CoA + H+ + Octadecenoate (n-C18:1) | cytosol | - | - | -

Genes: G_422792, G_420890, G_419514, G_426962, G_424368, G_417295, G_420199, G_421132, G_422387, G_418992